Phosphatidylcholine Biosynthesis PC(20:1(11Z)/22:5(7Z,10Z,13Z,16Z,19Z)) (SMP0080741, PW081757)

Organism: Bos taurus
Category: Metabolic

Summary
Phosphatidylcholines (PC) are a class of phospholipids that incorporate a phosphocholine headgroup into a diacylglycerol backbone. They are the most abundant phospholipid in eukaryotic cell membranes and has both structural and signalling roles. In eukaryotes, there exist two phosphatidylcholine biosynthesis pathways: the Kennedy pathway and the methylation pathway. The Kennedy pathway begins with the direct phosphorylation of free choline into phosphocholine followed by conversion into CDP-choline and subsequently phosphatidylcholine. It is the major synthesis route in animals. The methylation pathway involves the 3 successive methylations of phosphatidylethanolamine to form phosphatidylcholine. The first reaction of the Kennedy pathway involves the cytosol-localized enzyme choline/ethanolamine kinase catalyzing the conversion of choline into phosphocholine. Second, choline-phosphate cytidylyltransferase, localized to the endoplasmic reticulum membrane, catalyzes the conversion of phosphocholine to CDP-choline. Last, choline/ethanolaminephosphotransferase catalyzes phosphatidylcholine biosynthesis from CDP-choline. It requires either magnesium or manganese ions as cofactors. A parallel Kennedy pathway forms phosphatidylethanolamine from ethanolamine - the only difference being a different enzyme, ethanolamine-phosphate cytidylyltransferase, catalyzing the second step. Phosphatidylethanolamine is also synthesized from phosphatidylserine in the mitochondrial membrane by phosphatidylserine decarboxylase. Phosphatidylethanolamine funnels into the methylation pathway in which phosphatidylethanolamine N-methyltransferase (PEMT) then catalyzes three sequential N-methylation steps to convert phosphatidylethanolamine to phosphatidylcholine. PEMT uses S-adenosyl-L-methionine as a methyl donor.

Reactions and transport
1. PS(20:1(11Z)/22:5(7Z,10Z,13Z,16Z,19Z)) => PE(20:1(11Z)/22:5(7Z,10Z,13Z,16Z,19Z)) + Carbon dioxide; enzyme: Phosphatidylserine decarboxylase proenzyme, mitochondrial (PISD)
2. Transport: PE(20:1(11Z)/22:5(7Z,10Z,13Z,16Z,19Z)) [Mitochondrial Inner Membrane] => PE(20:1(11Z)/22:5(7Z,10Z,13Z,16Z,19Z)) [Mitochondrial membrane]
3. Transport: PE(20:1(11Z)/22:5(7Z,10Z,13Z,16Z,19Z)) [Endoplasmic Reticulum Membrane] => PE(20:1(11Z)/22:5(7Z,10Z,13Z,16Z,19Z)) [Mitochondrial membrane]
4. PE(20:1(11Z)/22:5(7Z,10Z,13Z,16Z,19Z)) + S-Adenosylmethionine => S-Adenosylhomocysteine + PE-NMe(20:1(11Z)/22:5(7Z,10Z,13Z,16Z,19Z)); enzyme: Phosphatidylethanolamine N-methyltransferase (PEMT)
5. PE-NMe(20:1(11Z)/22:5(7Z,10Z,13Z,16Z,19Z)) + S-Adenosylmethionine => PE-NMe2(20:1(11Z)/22:5(7Z,10Z,13Z,16Z,19Z)) + S-Adenosylhomocysteine; enzyme: Phosphatidylethanolamine N-methyltransferase (PEMT); EC 2.1.1.71
6. PE-NMe2(20:1(11Z)/22:5(7Z,10Z,13Z,16Z,19Z)) + S-Adenosylmethionine => S-Adenosylhomocysteine + PC(20:1(11Z)/22:5(7Z,10Z,13Z,16Z,19Z)); enzyme: Phosphatidylethanolamine N-methyltransferase (PEMT); EC 2.1.1.71
7. Transport: PC(20:1(11Z)/22:5(7Z,10Z,13Z,16Z,19Z)) [Endoplasmic Reticulum Membrane] => PC(20:1(11Z)/22:5(7Z,10Z,13Z,16Z,19Z)) [Mitochondrial membrane]
8. Ethanolamine + Adenosine triphosphate => Adenosine diphosphate + Hydrogen Ion + O-Phosphoethanolamine; enzyme: Choline kinase alpha (CHKA); EC 2.7.1.82
9. Cytidine triphosphate + O-Phosphoethanolamine => CDP-Ethanolamine + Pyrophosphate; enzyme: Ethanolamine-phosphate cytidylyltransferase (PCYT2); EC 2.7.7.14
10. CDP-Ethanolamine + DG(20:1(11Z)/22:5(7Z,10Z,13Z,16Z,19Z)/0:0) => Cytidine monophosphate + PE(20:1(11Z)/22:5(7Z,10Z,13Z,16Z,19Z)); enzyme: Ethanolaminephosphotransferase 1 (SELENOI)
11. Choline + Adenosine triphosphate => Adenosine diphosphate + Phosphorylcholine; enzyme: Choline kinase alpha (CHKA)
12. Cytidine triphosphate + Phosphorylcholine => CDP-Choline + Pyrophosphate; enzyme: Ethanolamine-phosphate cytidylyltransferase (PCYT2); EC 2.7.7.15
13. DG(20:1(11Z)/22:5(7Z,10Z,13Z,16Z,19Z)/0:0) + CDP-Choline => Cytidine monophosphate + PC(20:1(11Z)/22:5(7Z,10Z,13Z,16Z,19Z)) + Hydrogen Ion; enzyme: Ethanolaminephosphotransferase 1 (SELENOI)

Proteins
Phosphatidylethanolamine N-methyltransferase (PEMT, Q7YRH6); Phosphatidylserine decarboxylase proenzyme, mitochondrial (PISD, Q58DH2); Ethanolamine-phosphate cytidylyltransferase (PCYT2, Q5EA75); Choline kinase alpha (CHKA, F1MI39); Ethanolaminephosphotransferase 1 (SELENOI, Q17QM4)

Metabolites
Adenosine diphosphate; Adenosine triphosphate; CDP-Choline; CDP-Ethanolamine; Carbon dioxide; Choline; Cytidine monophosphate; Cytidine triphosphate; DG(20:1(11Z)/22:5(7Z,10Z,13Z,16Z,19Z)/0:0); Ethanolamine; Hydrogen Ion; O-Phosphoethanolamine; PC(20:1(11Z)/22:5(7Z,10Z,13Z,16Z,19Z)); PE(20:1(11Z)/22:5(7Z,10Z,13Z,16Z,19Z)); PE-NMe(20:1(11Z)/22:5(7Z,10Z,13Z,16Z,19Z)); PE-NMe2(20:1(11Z)/22:5(7Z,10Z,13Z,16Z,19Z)); PS(20:1(11Z)/22:5(7Z,10Z,13Z,16Z,19Z)); Phosphorylcholine; Pyrophosphate; S-Adenosylhomocysteine; S-Adenosylmethionine